A KEGG organism pathway
Organism: Candidatus Bipolaricaulis anaerobius (Prokaryotes > Bacteria > Bacteria incertae sedis > Bipolaricaulis)
Derived from the reference map by orthology, which does not show that the pathway is active here.

Reaction sequence 1:
1. UMP <=> UDP. ATP + UMP <=> ADP + UDP (R00158, EC 2.7.4.22). Catalysed by uridylate kinase: pyrH (BARAN1_0558).
2. UDP <=> UTP. ATP + UDP <=> ADP + UTP (R00156, EC 2.7.4.6). Catalysed by nucleoside-diphosphate kinase: ndk (BARAN1_1016).
3. UTP => CTP. ATP + UTP + Ammonia <=> ADP + Orthophosphate + CTP (R00571, EC 6.3.4.2). Catalysed by CTP synthase: pyrG (BARAN1_0058). Alternatively: ATP + UTP + L-Glutamine + H2O <=> ADP + Orthophosphate + CTP + L-Glutamate (R00573, EC 6.3.4.2). Catalysed by CTP synthase: pyrG.
4. CTP <=> CDP. ATP + CDP <=> ADP + CTP (R00570, EC 2.7.4.6). Catalysed by nucleoside-diphosphate kinase: ndk.

Reaction sequence 2:
1. IMP => N6-(1,2-Dicarboxyethyl)-AMP. GTP + IMP + L-Aspartate <=> GDP + Orthophosphate + N6-(1,2-Dicarboxyethyl)-AMP (R01135, EC 6.3.4.4). Catalysed by adenylosuccinate synthase: purA (BARAN1_0417).
2. N6-(1,2-Dicarboxyethyl)-AMP => AMP. N6-(1,2-Dicarboxyethyl)-AMP <=> Fumarate + AMP (R01083, EC 4.3.2.2). Catalysed by adenylosuccinate lyase: purB (BARAN1_0419).
3. AMP <=> ADP. ATP + AMP <=> 2 ADP (R00127, EC 2.7.4.3). Catalysed by adenylate kinase: adk (BARAN1_0672).
4. ADP <=> ATP. ATP + NDP <=> ADP + Nucleoside triphosphate (R00331, EC 2.7.4.6). Catalysed by nucleoside-diphosphate kinase: ndk.

Reaction sequence 3 (genes listed for only part of it):
1. ADP => dADP. Reaction R02017. No gene is listed for this step.
2. dADP <=> dATP. ATP + dADP <=> ADP + dATP (R01137, EC 2.7.4.6). Catalysed by nucleoside-diphosphate kinase: ndk.
3. New starting compound: GDP => dGDP. Reaction R02019. No gene is listed for this step.
4. dGDP <=> dGTP. ATP + dGDP <=> ADP + dGTP (R01857, EC 2.7.4.6). Catalysed by nucleoside-diphosphate kinase: ndk.
5. New starting compound: CDP => dCDP. Reaction R02024. No gene is listed for this step.
6. dCDP <=> dCTP. ATP + dCDP <=> ADP + dCTP (R02326, EC 2.7.4.6). Catalysed by nucleoside-diphosphate kinase: ndk.
7. New starting compound: UDP <=> dUDP. Reaction R02018. No gene is listed for this step.
8. dUDP <=> dUTP. ATP + dUDP <=> ADP + dUTP (R02331, EC 2.7.4.6). Catalysed by nucleoside-diphosphate kinase: ndk.

Reaction sequence 4 (genes listed for only part of it):
1. AMP => IMP. Reaction R00181. No gene is listed for this step.
2. IMP => Inosine. IMP + H2O <=> Inosine + Orthophosphate (R01126, EC 3.1.3.5). Catalysed by 5'/3'-nucleotidase: surE (BARAN1_0582); 5'-nucleotidase / UDP-sugar diphosphatase: BARAN1_0251.
3. From the substrate of step 1: AMP => Adenosine. AMP + H2O <=> Adenosine + Orthophosphate (R00183, EC 3.1.3.5). Catalysed by 5'/3'-nucleotidase: surE; 5'-nucleotidase / UDP-sugar diphosphatase: BARAN1_0251.
4. Adenosine => Inosine. Adenosine + H2O <=> Inosine + Ammonia (R01560, EC 3.5.4.4). Catalysed by adenosine deaminase: add (BARAN1_0509).
5. Inosine <=> Hypoxanthine. Inosine + Orthophosphate <=> Hypoxanthine + alpha-D-Ribose 1-phosphate (R01863, EC 2.4.2.1). Catalysed by purine-nucleoside phosphorylase: punA (BARAN1_0250).
6. Hypoxanthine => Xanthine. Reaction R01768 or R01769. No gene is listed for this step.
7. Xanthine => Urate. Reaction R02103 or R02107. No gene is listed for this step.

Reaction sequence 5 (genes listed for only part of it):
1. IMP => Xanthosine 5'-phosphate. Reaction R01130. No gene is listed for this step.
2. Xanthosine 5'-phosphate => GMP. Reaction R01230 or R01231. No gene is listed for this step.
3. GMP <=> GDP. ATP + GMP <=> ADP + GDP (R00332, EC 2.7.4.8). Catalysed by guanylate kinase: gmk (BARAN1_0599).
4. GDP <=> GTP. ATP + GDP <=> ADP + GTP (R00330, EC 2.7.4.6). Catalysed by nucleoside-diphosphate kinase: ndk.

Reaction sequence 6 (genes listed for only part of it):
1. GMP => Guanosine. GMP + H2O <=> Guanosine + Orthophosphate (R01227, EC 3.1.3.5). Catalysed by 5'/3'-nucleotidase: surE; 5'-nucleotidase / UDP-sugar diphosphatase: BARAN1_0251.
2. Guanosine <=> Guanine. Guanosine + Orthophosphate <=> Guanine + alpha-D-Ribose 1-phosphate (R02147, EC 2.4.2.1). Catalysed by purine-nucleoside phosphorylase: punA.
3. Guanine => Xanthine. Reaction R01676. No gene is listed for this step.
4. Xanthine => Urate. Reaction R02103 or R02107. No gene is listed for this step.

Further reactions:
- dTMP => dTDP. ATP + dTMP <=> ADP + dTDP (R02094, EC 2.7.4.9). Catalysed by dTMP kinase: tmk (BARAN1_1198).
- dTDP <=> dTTP. ATP + dTDP <=> ADP + dTTP (R02093, EC 2.7.4.6). Catalysed by nucleoside-diphosphate kinase: ndk.
- Adenine => Hypoxanthine. Adenine + H2O <=> Hypoxanthine + Ammonia (R01244, EC 3.5.4.2). Catalysed by adenine deaminase: ade (BARAN1_0921).
- Hypoxanthine => IMP. IMP + Diphosphate <=> Hypoxanthine + 5-Phospho-alpha-D-ribose 1-diphosphate (R01132, EC 2.4.2.8). Catalysed by hypoxanthine phosphoribosyltransferase: hpt (BARAN1_0914).
- dGMP => Deoxyguanosine. dGMP + H2O <=> Deoxyguanosine + Orthophosphate (R01968, EC 3.1.3.5). Catalysed by 5'/3'-nucleotidase: surE; 5'-nucleotidase / UDP-sugar diphosphatase: BARAN1_0251.
- Deoxyguanosine <=> Guanine. Deoxyguanosine + Orthophosphate <=> Guanine + 2-Deoxy-D-ribose 1-phosphate (R01969, EC 2.4.2.1). Catalysed by purine-nucleoside phosphorylase: punA.
- Guanine => GMP. GMP + Diphosphate <=> Guanine + 5-Phospho-alpha-D-ribose 1-diphosphate (R01229, EC 2.4.2.8). Catalysed by hypoxanthine phosphoribosyltransferase: hpt.
- dGMP <=> dGDP. ATP + dGMP <=> ADP + dGDP (R02090, EC 2.7.4.8). Catalysed by guanylate kinase: gmk.
- Uracil => UMP. UMP + Diphosphate <=> Uracil + 5-Phospho-alpha-D-ribose 1-diphosphate (R00966, EC 2.4.2.9). Catalysed by uracil phosphoribosyltransferase: upp (BARAN1_0427).
- UMP => Uridine. UMP + H2O <=> Uridine + Orthophosphate (R00963, EC 3.1.3.5). Catalysed by 5'/3'-nucleotidase: surE; 5'-nucleotidase / UDP-sugar diphosphatase: BARAN1_0251.
- Uridine => UMP. ATP + Uridine <=> ADP + UMP (R00964, EC 2.7.1.48). Catalysed by uridine kinase: BARAN1_0574, BARAN1_1268.
- Uridine => UMP. GTP + Uridine <=> GDP + UMP (R00968, EC 2.7.1.48). Catalysed by uridine kinase: BARAN1_0574, BARAN1_1268.
- Uridine <=> Uracil. Uridine + Orthophosphate <=> Uracil + alpha-D-Ribose 1-phosphate (R01876, EC 2.4.2.2). Catalysed by pyrimidine-nucleoside phosphorylase: pdp (BARAN1_0035).
- CMP => Cytidine. CMP + H2O <=> Cytidine + Orthophosphate (R00511, EC 3.1.3.5). Catalysed by 5'/3'-nucleotidase: surE; 5'-nucleotidase / UDP-sugar diphosphatase: BARAN1_0251.
- Cytidine => CMP. ATP + Cytidine <=> ADP + CMP (R00513, EC 2.7.1.48). Catalysed by uridine kinase: BARAN1_0574, BARAN1_1268.
- CMP <=> CDP. ATP + CMP <=> ADP + CDP (R00512, EC 2.7.4.25). Catalysed by CMP/dCMP kinase: cmk (BARAN1_0595).
- Cytidine => CMP. GTP + Cytidine <=> GDP + CMP (R00517, EC 2.7.1.48). Catalysed by uridine kinase: BARAN1_0574, BARAN1_1268.
- Cytidine => Uridine. Cytidine + H2O <=> Uridine + Ammonia (R01878, EC 3.5.4.5). Catalysed by cytidine deaminase: cdd (BARAN1_0161).
- Cytidine <=> Cytosine. Cytidine + Orthophosphate <=> Cytosine + alpha-D-Ribose 1-phosphate (R02296, EC 2.4.2.2). Catalysed by pyrimidine-nucleoside phosphorylase: pdp.
- dUMP => dUDP. ATP + dUMP <=> ADP + dUDP (R02098, EC 2.7.4.9). Catalysed by dTMP kinase: tmk.
- dUMP => Deoxyuridine. dUMP + H2O <=> Deoxyuridine + Orthophosphate (R02102, EC 3.1.3.5). Catalysed by 5'/3'-nucleotidase: surE; 5'-nucleotidase / UDP-sugar diphosphatase: BARAN1_0251.
- Deoxyuridine => dUMP. ATP + Deoxyuridine <=> ADP + dUMP (R02099, EC 2.7.1.21). Catalysed by thymidine kinase: tdk (BARAN1_1280).
- dCMP => Deoxycytidine. dCMP + H2O <=> Deoxycytidine + Orthophosphate (R01664, EC 3.1.3.5). Catalysed by 5'/3'-nucleotidase: surE; 5'-nucleotidase / UDP-sugar diphosphatase: BARAN1_0251.
- dCMP <=> dCDP. ATP + dCMP <=> ADP + dCDP (R01665, EC 2.7.4.25). Catalysed by CMP/dCMP kinase: cmk.
- Deoxycytidine => Deoxyuridine. Deoxycytidine + H2O <=> Deoxyuridine + Ammonia (R02485, EC 3.5.4.5). Catalysed by cytidine deaminase: cdd.
- dCTP => dUTP. dCTP + H2O <=> dUTP + Ammonia (R02325, EC 3.5.4.13). Catalysed by dCTP deaminase: dcd (BARAN1_1174).
- dTMP => Thymidine. dTMP + H2O <=> Thymidine + Orthophosphate (R01569, EC 3.1.3.5). Catalysed by 5'/3'-nucleotidase: surE; 5'-nucleotidase / UDP-sugar diphosphatase: BARAN1_0251.
- Thymidine => dTMP. ATP + Thymidine <=> ADP + dTMP (R01567, EC 2.7.1.21). Catalysed by thymidine kinase: tdk.
- Thymidine <=> Thymine. Thymidine + Orthophosphate <=> Thymine + 2-Deoxy-D-ribose 1-phosphate (R01570, EC 2.4.2.2). Catalysed by pyrimidine-nucleoside phosphorylase: pdp.
- dTTP => dTMP. dTTP + H2O <=> dTMP + Diphosphate (R11323, EC 3.6.1.-). Catalysed by nucleoside triphosphate pyrophosphatase: BARAN1_0726.
- Adenosine <=> Adenine. Adenosine + Orthophosphate <=> Adenine + alpha-D-Ribose 1-phosphate (R01561, EC 2.4.2.1). Catalysed by purine-nucleoside phosphorylase: punA.
- Xanthine => Xanthosine 5'-phosphate. Xanthosine 5'-phosphate + Diphosphate <=> Xanthine + 5-Phospho-alpha-D-ribose 1-diphosphate (R02142, EC 2.4.2.8). Catalysed by hypoxanthine phosphoribosyltransferase: hpt.
- Xanthosine 5'-phosphate => Xanthosine. Xanthosine 5'-phosphate + H2O <=> Xanthosine + Orthophosphate (R02719, EC 3.1.3.5). Catalysed by 5'/3'-nucleotidase: surE; 5'-nucleotidase / UDP-sugar diphosphatase: BARAN1_0251.
- Xanthosine <=> Xanthine. Xanthosine + Orthophosphate <=> Xanthine + alpha-D-Ribose 1-phosphate (R02297, EC 2.4.2.1). Catalysed by purine-nucleoside phosphorylase: punA.
- ATP => ADP. ATP + H2O <=> ADP + Orthophosphate (R00086, EC 3.6.1.15). Catalysed by nucleoside-triphosphatase: BARAN1_0757.
- ATP => dATP. ATP + Formate <=> dATP + CO2 + H2O (R11634, EC 1.1.98.6). Catalysed by ribonucleoside-triphosphate reductase (formate): nrdD (BARAN1_0222).
- GTP => dGTP. GTP + Formate <=> dGTP + CO2 + H2O (R11633, EC 1.1.98.6). Catalysed by ribonucleoside-triphosphate reductase (formate): nrdD.
- UTP => UMP. UTP + H2O <=> UMP + Diphosphate (R00662, EC 3.6.1.-). Catalysed by nucleoside triphosphate pyrophosphatase: BARAN1_0726.
- UTP => dUTP. UTP + Formate <=> dUTP + CO2 + H2O (R11635, EC 1.1.98.6). Catalysed by ribonucleoside-triphosphate reductase (formate): nrdD.
- CTP => CMP. CTP + H2O <=> CMP + Diphosphate (R00515, EC 3.6.1.-). Catalysed by nucleoside triphosphate pyrophosphatase: BARAN1_0726.
- CTP => dCTP. CTP + Formate <=> dCTP + CO2 + H2O (R11636, EC 1.1.98.6). Catalysed by ribonucleoside-triphosphate reductase (formate): nrdD.
- XTP => Xanthosine 5'-phosphate. XTP + H2O <=> Xanthosine 5'-phosphate + Diphosphate (R02720, EC 3.6.1.66). Catalysed by XTP/dITP diphosphohydrolase: BARAN1_0062.
- dIDP <=> dITP. ATP + dIDP <=> ADP + dITP (R03530, EC 2.7.4.6). Catalysed by nucleoside-diphosphate kinase: ndk.
- dITP => 2'-Deoxyinosine 5'-phosphate. dITP + H2O <=> 2'-Deoxyinosine 5'-phosphate + Diphosphate (R03531, EC 3.6.1.66). Catalysed by XTP/dITP diphosphohydrolase: BARAN1_0062.
- 2'-Deoxyinosine 5'-phosphate => Deoxyinosine. 2'-Deoxyinosine 5'-phosphate + H2O <=> Deoxyinosine + Orthophosphate (R12958, EC 3.1.3.5). Catalysed by 5'/3'-nucleotidase: surE; 5'-nucleotidase / UDP-sugar diphosphatase: BARAN1_0251.
- Deoxyinosine <=> Hypoxanthine. Deoxyinosine + Orthophosphate <=> Hypoxanthine + 2-Deoxy-D-ribose 1-phosphate (R02748, EC 2.4.2.1). Catalysed by purine-nucleoside phosphorylase: punA.
- IDP <=> ITP. ATP + IDP <=> ADP + ITP (R00722, EC 2.7.4.6). Catalysed by nucleoside-diphosphate kinase: ndk.
- dAMP <=> dADP. ATP + dAMP <=> ADP + dADP (R01547, EC 2.7.4.3). Catalysed by adenylate kinase: adk.
- dAMP => Deoxyadenosine. dAMP + H2O <=> Deoxyadenosine + Orthophosphate (R02088, EC 3.1.3.5). Catalysed by 5'/3'-nucleotidase: surE; 5'-nucleotidase / UDP-sugar diphosphatase: BARAN1_0251.
- Deoxyadenosine => Deoxyinosine. Deoxyadenosine + H2O <=> Deoxyinosine + Ammonia (R02556, EC 3.5.4.4). Catalysed by adenosine deaminase: add.
- Deoxyadenosine <=> Adenine. Deoxyadenosine + Orthophosphate <=> Adenine + 2-Deoxy-D-ribose 1-phosphate (R02557, EC 2.4.2.1). Catalysed by purine-nucleoside phosphorylase: punA.

The pathway described above: Nucleotide metabolism - Candidatus Bipolaricaulis anaerobius
KEGG pathway bana01232
Class: Pathway map

Modules complete in this genome:
- Adenine ribonucleotide biosynthesis, IMP => ADP,ATP (M00049)
- Pyrimidine ribonucleotide biosynthesis, UMP => UDP/UTP,CDP/CTP (M00052)
